blankName (bioengtaltech/eciYali5-GEM): Transport, extracellular
Organism: Yarrowia lipolytica CLIB122
143 reactions and 146 genes.

1. (R)-mevalonate transport
   (R)-mevalonate [extracellular] <=> (R)-mevalonate [cytoplasm]

2. (R,R)-butanediol transport
   (R,R)-2,3-butanediol [cytoplasm] <=> (R,R)-2,3-butanediol [extracellular]

3. 5-formyltetrahydrofolic acid transport
   5-formyltetrahydrofolic acid [extracellular] <=> 5-formyltetrahydrofolic acid [cytoplasm]

4. acetate transport
   acetate [cytoplasm] <=> acetate [extracellular]
   Genes: YALI0C23298g or YALI0E12837g or YALI0E27291g or YALI0F13145g or YALI0F16225g

5. allantoate uniport
   allantoate [extracellular] => allantoate [cytoplasm]
   Genes: YALI0C13574g or YALI0C16907g or YALI0D05819g or YALI0D13970g or YALI0F16423g

6. allantoin uniport
   allantoin [extracellular] => allantoin [cytoplasm]
   Genes: YALI0D05621g

7. ammonia transport
   ammonium [extracellular] <=> ammonium [cytoplasm]
   Genes: YALI0E27203g or YALI0F12925g or YALI0C23617g or YALI0A19228g or YALI0F16896g or YALI0A02244g or YALI0B13794g

8. episterol transport
   episterol [extracellular] <=> episterol [cytoplasm]
   Genes: YALI0E14729g or YALI0F17996g or YALI0D25828g or YALI0B02544g or YALI0C20265g or YALI0B12980g

9. ergosterol transport
   ergosterol [extracellular] <=> ergosterol [cytoplasm]
   Genes: YALI0E14729g or YALI0F17996g or YALI0D25828g or YALI0B02544g or YALI0C20265g or YALI0B12980g

10. ethanolamine transport
   ethanolamine [extracellular] <=> ethanolamine [cytoplasm]

11. fecosterol transport
   fecosterol [extracellular] <=> fecosterol [cytoplasm]
   Genes: YALI0B02544g or YALI0F17996g or YALI0B12980g or YALI0C20265g or YALI0E14729g

12. folic acid transport
   folate [extracellular] <=> folate [cytoplasm]

13. glucose transport
   D-glucose [extracellular] => D-glucose [cytoplasm]
   Genes: YALI0D01111g or YALI0D18876g or YALI0D00132g or YALI0B01342g or YALI0E23287g or YALI0B00396g or YALI0A01958g or YALI0A08998g or YALI0F23903g or YALI0C16522g or YALI0C06424g or YALI0D00363g or YALI0F06776g or YALI0F19184g or YALI0E20427g or YALI0A14212g or YALI0F25553g or YALI0C04730g or YALI0F18084g or YALI0B06391g or YALI0B21230g or YALI0C08943g or YALI0B17138g

14. glutathione transport
   glutathione [extracellular] => glutathione [cytoplasm]
   Genes: YALI0C22616g

15. glycero-3-phospho-1-inositol transport
   1-(sn-glycero-3-phospho)-1D-myo-inositol [extracellular] <=> 1-(sn-glycero-3-phospho)-1D-myo-inositol [cytoplasm]
   Genes: YALI0D08382g

16. glycero-3-phosphocholine transport
   sn-glycero-3-phosphocholine [extracellular] <=> sn-glycero-3-phosphocholine [cytoplasm]
   Genes: YALI0D08382g

17. isoamyl acetate transport
   isoamyl acetate [cytoplasm] => isoamyl acetate [extracellular]

18. L-carnitine transport
   (R)-carnitine [extracellular] <=> (R)-carnitine [cytoplasm]
   Genes: YALI0C07678g

19. lanosterol transport
   lanosterol [extracellular] <=> lanosterol [cytoplasm]
   Genes: YALI0E14729g or YALI0F17996g or YALI0D25828g or YALI0B02544g or YALI0C20265g or YALI0B12980g

20. nicotinate transport
   nicotinate [extracellular] <=> nicotinate [cytoplasm]
   Genes: YALI0F21109g or YALI0E27247g or YALI0F19536g or YALI0C08569g or YALI0D10043g or YALI0F28193g or YALI0E20273g or YALI0D12100g or YALI0C02783g or YALI0E20471g or YALI0F05984g or YALI0F28369g

21. sulfate uniport
   sulphate [extracellular] => sulphate [cytoplasm]
   Genes: YALI0B17930g or YALI0B17930g

22. sulfite transport
   sulphite [cytoplasm] => sulphite [extracellular]
   Genes: YALI0E24167g

23. taurine transport
   taurine [cytoplasm] <=> taurine [extracellular]

24. water diffusion
   H2O [extracellular] <=> H2O [cytoplasm]
   Genes: YALI0F01210g

25. 2-isopropylmalate transport
   2-isopropylmalate [cytoplasm] <=> 2-isopropylmalate [extracellular]

26. 4-aminobenzoate transport
   4-aminobenzoate [cytoplasm] <=> 4-aminobenzoate [extracellular]

27. 7,8-diaminononanoate transport
   7,8-diaminononanoate [extracellular] <=> 7,8-diaminononanoate [cytoplasm]

28. acetaldehyde transport
   acetaldehyde [extracellular] <=> acetaldehyde [cytoplasm]

29. citrate transport
   citrate [extracellular] <=> citrate [cytoplasm]

30. CO2 transport
   CO2 [cytoplasm] <=> CO2 [extracellular]

31. D-arabinose transport
   D-arabinose [extracellular] <=> D-arabinose [cytoplasm]

32. D-glucosamine 6-phosphate uniport
   alpha-D-glucosamine 6-phosphate [extracellular] <=> alpha-D-glucosamine 6-phosphate [cytoplasm]

33. D-sorbitol transport
   D-glucitol [extracellular] <=> D-glucitol [cytoplasm]

34. D-xylose transport
   D-xylose [extracellular] <=> D-xylose [cytoplasm]

35. deoxyadenosine transport
   2'-deoxyadenosine [extracellular] => 2'-deoxyadenosine [cytoplasm]

36. deoxycytidine transport
   deoxycytidine [extracellular] => deoxycytidine [cytoplasm]

37. deoxyguanosine transport
   2'-deoxyguanosine [extracellular] => 2'-deoxyguanosine [cytoplasm]

38. deoxyinosine transport
   2'-deoxyinosine [extracellular] => 2'-deoxyinosine [cytoplasm]

39. deoxyuridine transport
   2'-deoxyuridine [extracellular] => 2'-deoxyuridine [cytoplasm]

40. dTTP uniport
   dTTP [extracellular] <=> dTTP [cytoplasm]

41. ethanol transport
   ethanol [cytoplasm] <=> ethanol [extracellular]

42. myristate (n-C14:0) transport
   myristate [extracellular] <=> myristate [cytoplasm]

43. formate transport
   formate [extracellular] <=> formate [cytoplasm]

44. formate transport
   fumarate [extracellular] <=> fumarate [cytoplasm]

45. glycoaldehyde transport
   glycolaldehyde [extracellular] <=> glycolaldehyde [cytoplasm]

46. glyoxylate transport
   glyoxylate [cytoplasm] <=> glyoxylate [extracellular]

47. guanosine transport
   guanosine [extracellular] => guanosine [cytoplasm]

48. hexadecanoate (n-C16:0) transport
   palmitate [extracellular] <=> palmitate [cytoplasm]

49. hexadecenoate (n-C16:1) transport
   palmitoleate [extracellular] <=> palmitoleate [cytoplasm]

50. hypoxanthine transport
   hypoxanthine [extracellular] <=> hypoxanthine [cytoplasm]

51. inosine transport
   inosine [extracellular] => inosine [cytoplasm]

52. isoamyl alcohol transport
   isoamylol [cytoplasm] <=> isoamylol [extracellular]

53. L-arabinitol transport
   L-arabinitol [extracellular] <=> L-arabinitol [cytoplasm]

54. L-arabinoase transport
   L-arabinose [extracellular] <=> L-arabinose [cytoplasm]

55. L-homoserine transport
   L-homoserine [extracellular] <=> L-homoserine [cytoplasm]

56. L-malate transport
   (S)-malate [extracellular] <=> (S)-malate [cytoplasm]

57. alpha-ketoglutarate/malate transporter
   (S)-malate [extracellular] + 2-oxoglutarate [cytoplasm] <=> 2-oxoglutarate [extracellular] + (S)-malate [cytoplasm]

58. 2-oxoglutarate transport
   2-oxoglutarate [extracellular] <=> 2-oxoglutarate [cytoplasm]

59. L-sorbitol transport
   L-glucitol [extracellular] <=> L-glucitol [cytoplasm]

60. L-sorbose transport
   L-sorbose [extracellular] <=> L-sorbose [cytoplasm]

61. NMN transport
   NMN [extracellular] => NMN [cytoplasm]

62. O2 transport
   oxygen [extracellular] <=> oxygen [cytoplasm]

63. octadecanoate (n-C18:0) transport
   stearate [extracellular] <=> stearate [cytoplasm]

64. oxaloacetate transport
   oxaloacetate [cytoplasm] <=> oxaloacetate [extracellular]

65. oxidized glutathione uniport
   glutathione disulfide [extracellular] => glutathione disulfide [cytoplasm]

66. PAP uniport
   adenosine 3',5'-bismonophosphate [extracellular] <=> adenosine 3',5'-bismonophosphate [cytoplasm]

67. riboflavin transport
   riboflavin [extracellular] => riboflavin [cytoplasm]

68. ribose transporter
   D-ribose [extracellular] => D-ribose [cytoplasm]

69. succinate transport
   succinate [extracellular] <=> succinate [cytoplasm]

70. thymidine transport
   thymidine [extracellular] => thymidine [cytoplasm]

71. xanthine transport
   9H-xanthine [extracellular] <=> 9H-xanthine [cytoplasm]

72. xanthosine transport
   xanthosine [extracellular] => xanthosine [cytoplasm]

73. xylitol transport
   xylitol [extracellular] <=> xylitol [cytoplasm]

74. 14-demethyllanosterol transport
   14-demethyllanosterol [extracellular] <=> 14-demethyllanosterol [cytoplasm]

75. ergosta-5,7,22,24(28)-tetraen-3beta-ol transport
   ergosta-5,7,22,24(28)-tetraen-3beta-ol [extracellular] <=> ergosta-5,7,22,24(28)-tetraen-3beta-ol [cytoplasm]

76. octanoate (n-C8:0) transport
   octanoate [extracellular] <=> octanoate [cytoplasm]

77. decanoate (n-C10:0) transport
   decanoate [extracellular] <=> decanoate [cytoplasm]

78. laurate (n-C12:0) transport
   laurate [extracellular] <=> laurate [cytoplasm]

79. butyrate (n-C4:0) transport
   butyrate [extracellular] <=> butyrate [cytoplasm]

80. hexanoate (n-C6:0) transport
   hexanoate [extracellular] <=> hexanoate [cytoplasm]

81. octadecenoate (n-C18:1) transport
   oleate [extracellular] <=> oleate [cytoplasm]

82. decane transport e--c
   decane [extracellular] <=> decane [cytoplasm]
   Genes: YALI0B02544g or YALI0C20265g

83. hexadecane transport e--c
   hexadecane [extracellular] <=> hexadecane [cytoplasm]
   Genes: YALI0B02544g or YALI0C20265g

84. isocitrate transport
   isocitrate [extracellular] <=> isocitrate [cytoplasm]

85. octadecenoate (n-C18:1) transport
   linoleate [extracellular] <=> linoleate [cytoplasm]

86. dodecane transport e--c
   dodecane [extracellular] <=> dodecane [cytoplasm]
   Genes: YALI0B02544g or YALI0C20265g

87. erythritol transport extracellular
   erythritol [cytoplasm] <=> erythritol [extracellular]

88. mannitol transport extracellular
   D-mannitol [cytoplasm] <=> D-mannitol [extracellular]

89. 4-aminobutyrate transport
   gamma-aminobutyrate [extracellular] + H+_p+1 [extracellular] => H+_p+1 [cytoplasm] + gamma-aminobutyrate [cytoplasm]
   Genes: YALI0B09537g or YALI0D15422g or YALI0A03135g or YALI0A07579g or YALI0A19558g or YALI0D00495g or YALI0D17688g or YALI0E07205g or YALI0F01078g

90. 8-Amino-7-oxononanoate transport
   8-amino-7-oxononanoate [extracellular] + H+_p+1 [extracellular] <=> H+_p+1 [cytoplasm] + 8-amino-7-oxononanoate [cytoplasm]
   Genes: YALI0F01078g or YALI0A19558g or YALI0E07205g or YALI0D17688g or YALI0A03135g or YALI0D00495g or YALI0E18139g or YALI0A07579g

91. D-lactate transport
   (R)-lactate [extracellular] + H+_p+1 [extracellular] <=> (R)-lactate [cytoplasm] + H+_p+1 [cytoplasm]
   Genes: YALI0C15488g or YALI0C21406g or YALI0D20108g or YALI0D24607g

92. glycine transport
   L-glycine [extracellular] + H+_p+1 [extracellular] <=> H+_p+1 [cytoplasm] + L-glycine [cytoplasm]
   Genes: YALI0B16522g or YALI0B19492g or YALI0B19800g or YALI0C09889g or YALI0C17237g or YALI0E10219g or YALI0F19866g or YALI0C00451g or YALI0D15422g or YALI0B09537g

93. guanine transport
   guanine [extracellular] + H+_p+1 [extracellular] <=> H+_p+1 [cytoplasm] + guanine [cytoplasm]
   Genes: YALI0D07392g or YALI0F30569g

94. L-alanine transport
   L-alanine [extracellular] + H+_p+1 [extracellular] <=> H+_p+1 [cytoplasm] + L-alanine [cytoplasm]
   Genes: YALI0B16522g or YALI0B19492g or YALI0B19800g or YALI0C09889g or YALI0C17237g or YALI0E10219g or YALI0F19866g or YALI0B09537g or YALI0D15422g or YALI0C00451g

95. L-arganine transport
   L-arginine [extracellular] + H+_p+1 [extracellular] <=> H+_p+1 [cytoplasm] + L-arginine [cytoplasm]
   Genes: YALI0B16522g or YALI0B19492g or YALI0B19800g or YALI0C09889g or YALI0C17237g or YALI0E10219g or YALI0F19866g or YALI0B19338g or YALI0C00451g

96. L-asparagine transport
   L-asparagine [extracellular] + H+_p+1 [extracellular] <=> H+_p+1 [cytoplasm] + L-asparagine [cytoplasm]
   Genes: YALI0B16522g or YALI0B19492g or YALI0B19800g or YALI0C09889g or YALI0C17237g or YALI0E10219g or YALI0F19866g or YALI0C00451g or YALI0D15422g or YALI0E20713g

97. L-aspartate transport
   L-aspartate [extracellular] + H+_p+1 [extracellular] <=> H+_p+1 [cytoplasm] + L-aspartate [cytoplasm]
   Genes: YALI0B16522g or YALI0B19492g or YALI0B19800g or YALI0C09889g or YALI0C17237g or YALI0E10219g or YALI0F19866g

98. L-cystine transport
   L-cysteine [extracellular] + H+_p+1 [extracellular] <=> H+_p+1 [cytoplasm] + L-cysteine [cytoplasm]
   Genes: YALI0B16522g or YALI0B19492g or YALI0B19800g or YALI0C09889g or YALI0C17237g or YALI0E10219g or YALI0F19866g or YALI0E20713g or YALI0C00451g or YALI0D15422g

99. L-glutamate transport
   L-glutamate [extracellular] + H+_p+1 [extracellular] <=> H+_p+1 [cytoplasm] + L-glutamate [cytoplasm]
   Genes: YALI0B16522g or YALI0B19492g or YALI0B19800g or YALI0C09889g or YALI0C17237g or YALI0E10219g or YALI0F19866g or YALI0C00451g or YALI0D15422g

100. L-glutamine transport
   L-glutamine [extracellular] + H+_p+1 [extracellular] <=> H+_p+1 [cytoplasm] + L-glutamine [cytoplasm]
   Genes: YALI0B16522g or YALI0B19492g or YALI0B19800g or YALI0C09889g or YALI0C17237g or YALI0E10219g or YALI0F19866g

101. L-histidine transport
   L-histidine [extracellular] + H+_p+1 [extracellular] <=> H+_p+1 [cytoplasm] + L-histidine [cytoplasm]
   Genes: YALI0B16522g or YALI0B19492g or YALI0B19800g or YALI0C09889g or YALI0C17237g or YALI0E10219g or YALI0F19866g

102. L-isoleucine transport
   L-isoleucine [extracellular] + H+_p+1 [extracellular] <=> H+_p+1 [cytoplasm] + L-isoleucine [cytoplasm]
   Genes: YALI0B16522g or YALI0B19800g or YALI0B19492g or YALI0C09889g or YALI0C17237g or YALI0E10219g or YALI0F19866g

103. L-leucine transport
   L-leucine [extracellular] + H+_p+1 [extracellular] <=> H+_p+1 [cytoplasm] + L-leucine [cytoplasm]
   Genes: YALI0B16522g or YALI0B19492g or YALI0B19800g or YALI0C09889g or YALI0C17237g or YALI0E10219g or YALI0F19866g

104. L-lysine transport
   L-lysine [extracellular] + H+_p+1 [extracellular] <=> H+_p+1 [cytoplasm] + L-lysine [cytoplasm]
   Genes: YALI0B09537g or YALI0B19338g or YALI0B16522g or YALI0B19492g or YALI0B19800g or YALI0C09889g or YALI0C17237g or YALI0E10219g or YALI0F19866g

105. L-methionine transport
   L-methionine [extracellular] + H+_p+1 [extracellular] <=> H+_p+1 [cytoplasm] + L-methionine [cytoplasm]
   Genes: YALI0F25795g or YALI0C00451g or YALI0E10219g or YALI0D16137g or YALI0F07018g or YALI0B16522g or YALI0C07678g or YALI0B09537g or YALI0D09295g or YALI0F01254g or YALI0C17237g or YALI0F19866g or YALI0E20713g or YALI0C09889g or YALI0B19338g or YALI0B20064g or YALI0B19492g or YALI0B19800g or YALI0D15422g

106. L-phenylalanine transport
   L-phenylalanine [extracellular] + H+_p+1 [extracellular] <=> H+_p+1 [cytoplasm] + L-phenylalanine [cytoplasm]
   Genes: YALI0B16522g or YALI0B19800g or YALI0B19492g or YALI0C09889g or YALI0C17237g or YALI0E10219g or YALI0F19866g

107. L-proline transport
   L-proline [extracellular] + H+_p+1 [extracellular] <=> H+_p+1 [cytoplasm] + L-proline [cytoplasm]
   Genes: YALI0B16522g or YALI0B19492g or YALI0B19800g or YALI0C09889g or YALI0C17237g or YALI0E10219g or YALI0F19866g or YALI0B09537g or YALI0D15422g

108. L-serine transport
   L-serine [extracellular] + H+_p+1 [extracellular] <=> H+_p+1 [cytoplasm] + L-serine [cytoplasm]
   Genes: YALI0B16522g or YALI0B19492g or YALI0B19800g or YALI0C09889g or YALI0C17237g or YALI0E10219g or YALI0F19866g or YALI0E20713g or YALI0C00451g or YALI0D15422g

109. L-threonine transport
   L-threonine [extracellular] + H+_p+1 [extracellular] <=> H+_p+1 [cytoplasm] + L-threonine [cytoplasm]
   Genes: YALI0B16522g or YALI0B19800g or YALI0B19492g or YALI0C09889g or YALI0C17237g or YALI0E10219g or YALI0F19866g

110. L-tryptophan transport
   L-tryptophan [extracellular] + H+_p+1 [extracellular] <=> H+_p+1 [cytoplasm] + L-tryptophan [cytoplasm]
   Genes: YALI0B16522g or YALI0B19492g or YALI0B19800g or YALI0C09889g or YALI0C17237g or YALI0E10219g or YALI0F19866g

111. L-tyrosine transport
   L-tyrosine [extracellular] + H+_p+1 [extracellular] <=> H+_p+1 [cytoplasm] + L-tyrosine [cytoplasm]
   Genes: YALI0B16522g or YALI0B19492g or YALI0B19800g or YALI0C09889g or YALI0C17237g or YALI0E10219g or YALI0F19866g

112. L-valine transport
   L-valine [extracellular] + H+_p+1 [extracellular] <=> H+_p+1 [cytoplasm] + L-valine [cytoplasm]
   Genes: YALI0B16522g or YALI0B19800g or YALI0B19492g or YALI0C09889g or YALI0C17237g or YALI0E10219g or YALI0F19866g

113. orntithine transport
   ornithine [extracellular] + H+_p+1 [extracellular] <=> H+_p+1 [cytoplasm] + ornithine [cytoplasm]
   Genes: YALI0B16522g or YALI0B19492g or YALI0B19800g or YALI0C09889g or YALI0C17237g or YALI0E10219g or YALI0F19866g or YALI0B19338g or YALI0C00451g

114. pantothenate transport
   (R)-pantothenate [extracellular] + H+_p+1 [extracellular] <=> H+_p+1 [cytoplasm] + (R)-pantothenate [cytoplasm]
   Genes: YALI0F06842g

115. phosphate transport
   phosphate [extracellular] + H+_p+1 [extracellular] <=> H+_p+1 [cytoplasm] + phosphate [cytoplasm]
   Genes: YALI0E23859g or YALI0E31064g or YALI0D08382g or YALI0A15125g or YALI0A21307g

116. potassium transport
   potassium_K.H [extracellular] + H+_p+1 [extracellular] <=> H+_p+1 [cytoplasm] + potassium_K.H [cytoplasm]
   Genes: YALI0B17864g

117. putrescine transport
   H+_p+1 [cytoplasm] + putrescine [extracellular] <=> H+_p+1 [extracellular] + putrescine [cytoplasm]
   Genes: YALI0A07447g or YALI0F03751g or YALI0C04477g or YALI0F07062g or YALI0E10483g or YALI0B17776g or YALI0D20834g or YALI0D17974g or YALI0F13981g or YALI0F29711g or YALI0A11605g or YALI0E27159g or YALI0C07722g or YALI0D24651g or YALI0A00528g or YALI0C10670g or YALI0F03795g or YALI0B08448g or YALI0D22000g or YALI0C00847g or YALI0B21142g or YALI0A17534g or YALI0D20064g or YALI0C17105g or YALI0E21241g or YALI0A18920g or YALI0A15576g or YALI0F13739g or YALI0F25597g or YALI0F08063g or YALI0F02959g or YALI0C04499g

118. 5-aminolevulinate transport
   5-aminolevulinate [extracellular] + H+_p+1 [extracellular] => H+_p+1 [cytoplasm] + 5-aminolevulinate [cytoplasm]
   Genes: YALI0A03135g or YALI0A07579g or YALI0A19558g or YALI0D00495g or YALI0D17688g or YALI0E07205g or YALI0F01078g

119. pyruvate transport
   pyruvate [extracellular] + H+_p+1 [extracellular] <=> pyruvate [cytoplasm] + H+_p+1 [cytoplasm]
   Genes: YALI0C15488g or YALI0C21406g or YALI0D20108g or YALI0D24607g

120. sodium proton antiporter
   sodium_Na.H [cytoplasm] + H+_p+1 [extracellular] <=> H+_p+1 [cytoplasm] + sodium_Na.H [extracellular]
   Genes: YALI0C00759g or YALI0E02156g

121. spermidine transport
   H+_p+1 [cytoplasm] + spermidine [extracellular] <=> H+_p+1 [extracellular] + spermidine [cytoplasm]
   Genes: YALI0A07447g or YALI0F03751g or YALI0C15807g or YALI0B04202g or YALI0E10219g or YALI0C00451g or YALI0C07678g or YALI0B09537g or YALI0D09295g or YALI0F01254g or YALI0E20713g or YALI0B19338g or YALI0B20064g or YALI0D15422g or YALI0B16522g or YALI0B19492g or YALI0F19866g or YALI0C09889g or YALI0B19800g or YALI0C17237g or YALI0C04477g or YALI0F07062g or YALI0E10483g or YALI0B17776g or YALI0D20834g or YALI0D17974g or YALI0F13981g or YALI0F29711g or YALI0A11605g or YALI0E27159g or YALI0C07722g or YALI0D24651g or YALI0A00528g or YALI0C10670g or YALI0F03795g or YALI0B08448g or YALI0D22000g or YALI0C00847g or YALI0B21142g or YALI0A17534g or YALI0D20064g or YALI0C17105g or YALI0E21241g or YALI0A18920g or YALI0A15576g or YALI0F13739g or YALI0F25597g or YALI0F08063g or YALI0F02959g or YALI0C04499g

122. adenine transport
   adenine [extracellular] + H+_p+1 [extracellular] => H+_p+1 [cytoplasm] + adenine [cytoplasm]
   Genes: YALI0D07392g or YALI0F30569g

123. spermine transport
   H+_p+1 [cytoplasm] + spermine [extracellular] <=> H+_p+1 [extracellular] + spermine [cytoplasm]
   Genes: YALI0A07447g or YALI0F03751g or YALI0C04477g or YALI0F07062g or YALI0E10483g or YALI0B17776g or YALI0D20834g or YALI0D17974g or YALI0F13981g or YALI0F29711g or YALI0A11605g or YALI0E27159g or YALI0C07722g or YALI0D24651g or YALI0A00528g or YALI0C10670g or YALI0F03795g or YALI0B08448g or YALI0D22000g or YALI0C00847g or YALI0B21142g or YALI0A17534g or YALI0D20064g or YALI0C17105g or YALI0E21241g or YALI0A18920g or YALI0A15576g or YALI0F13739g or YALI0F25597g or YALI0F08063g or YALI0F02959g or YALI0C04499g

124. adenosine transport
   adenosine [extracellular] + H+_p+1 [extracellular] => H+_p+1 [cytoplasm] + adenosine [cytoplasm]
   Genes: YALI0C23342g

125. urea transport
   urea [extracellular] + 2 H+_p+1 [extracellular] <=> 2 H+_p+1 [cytoplasm] + urea [cytoplasm]
   Genes: YALI0B04202g or YALI0C15807g

126. H+ diffusion
   H+_p+1 [extracellular] <=> H+_p+1 [cytoplasm]

127. trehalose transporter
   H+_p+1 [cytoplasm] + trehalose [cytoplasm] <=> trehalose [extracellular] + H+_p+1 [extracellular]

128. biotin uptake
   biotin [extracellular] + H+_p+1 [extracellular] => H+_p+1 [cytoplasm] + biotin [cytoplasm]
   Genes: YALI0C00627g or YALI0C17281g or YALI0C17303g

129. choline transport
   choline [extracellular] + H+_p+1 [extracellular] => H+_p+1 [cytoplasm] + choline [cytoplasm]
   Genes: YALI0A18183g

130. cytidine transport
   cytidine [extracellular] + H+_p+1 [extracellular] => H+_p+1 [cytoplasm] + cytidine [cytoplasm]
   Genes: YALI0C23342g

131. cytosine transport
   cytosine [extracellular] + H+_p+1 [extracellular] => H+_p+1 [cytoplasm] + cytosine [cytoplasm]
   Genes: YALI0D07392g or YALI0F30569g

132. D-fructose transport
   H+_p+1 [extracellular] + D-fructose [extracellular] => H+_p+1 [cytoplasm] + D-fructose [cytoplasm]
   Genes: YALI0F19184g

133. D-galactose transport
   D-galactose [extracellular] + H+_p+1 [extracellular] => H+_p+1 [cytoplasm] + D-galactose [cytoplasm]
   Genes: YALI0D00132g or YALI0D01111g or YALI0D18876g or YALI0B01342g or YALI0E23287g or YALI0B00396g or YALI0A01958g or YALI0A08998g or YALI0F23903g or YALI0C16522g or YALI0C06424g or YALI0D00363g or YALI0F06776g or YALI0F19184g or YALI0E20427g or YALI0A14212g or YALI0F25553g or YALI0C04730g or YALI0F18084g or YALI0B06391g or YALI0B21230g or YALI0C08943g or YALI0B17138g

134. D-mannose transport
   D-mannose [extracellular] + H+_p+1 [extracellular] => H+_p+1 [cytoplasm] + D-mannose [cytoplasm]
   Genes: YALI0F19184g

135. glycerol transport
   glycerol [extracellular] + H+_p+1 [extracellular] => H+_p+1 [cytoplasm] + glycerol [cytoplasm]
   Genes: YALI0A08998g or YALI0D01111g or YALI0C04730g or YALI0F25553g or YALI0B17138g or YALI0C16522g

136. glycerol transport via channel
   glycerol [cytoplasm] => glycerol [extracellular]
   Genes: YALI0F00462g

137. inositol transport
   myo-inositol [extracellular] + H+_p+1 [extracellular] => H+_p+1 [cytoplasm] + myo-inositol [cytoplasm]
   Genes: YALI0F23903g

138. L-lactate transport
   (S)-lactate [extracellular] + H+_p+1 [extracellular] => (S)-lactate [cytoplasm] + H+_p+1 [cytoplasm]
   Genes: YALI0C15488g or YALI0C21406g or YALI0D20108g or YALI0D24607g

139. S-adenosyl-L-methionine transport
   S-adenosyl-L-methionine [extracellular] + H+_p+1 [extracellular] => H+_p+1 [cytoplasm] + S-adenosyl-L-methionine [cytoplasm]
   Genes: YALI0B16522g or YALI0B19492g or YALI0B19800g or YALI0C09889g or YALI0C17237g or YALI0E10219g or YALI0F19866g

140. S-methylmethionine permease
   S-methyl-L-methionine [extracellular] + H+_p+1 [extracellular] => H+_p+1 [cytoplasm] + S-methyl-L-methionine [cytoplasm]
   Genes: YALI0B16522g or YALI0B19800g or YALI0C09889g

141. thiamine transport
   H+_p+1 [extracellular] + thiamine [extracellular] => H+_p+1 [cytoplasm] + thiamine [cytoplasm]
   Genes: YALI0D19756g

142. uracil transport
   uracil [extracellular] + H+_p+1 [extracellular] => H+_p+1 [cytoplasm] + uracil [cytoplasm]
   Genes: YALI0D05621g

143. uridine transport
   uridine [extracellular] + H+_p+1 [extracellular] => H+_p+1 [cytoplasm] + uridine [cytoplasm]
   Genes: YALI0D05621g